EMBL GEMs Serratia fonticola DSM 4576: Folate Metabolism
Organism: Serratia fonticola DSM 4576
9 reactions and 10 genes.
The model file names no subsystems; reactions are grouped by the subsystem or pathway that their identifiers have in BiGG, VMH, KEGG or MetaCyc, so a group may be only a fragment of its pathway.

1. Glycolaldehyde dehydrogenase (GCALDD), EC 1.2.1.21
   Glycolaldehyde + H2O + NAD+ => Glycolate + 2 H+ + NADH  (cytosol)
   Genes: WN53_RS02565 [WP_024484381_1]

2. Aminomethyltransferase (FOMETRi), EC 2.1.2.10
   5-Formyltetrahydrofolate + H+ => H2O + 5,10-Methenyltetrahydrofolate  (cytosol)
   Genes: WN53_RS02415 [WP_024486382_1]

3. Methenyltetrahydrofolate cyclohydrolase (MTHFC), EC 3.5.4.9
   H2O + 5,10-Methenyltetrahydrofolate <=> 10-Formyltetrahydrofolate + H+  (cytosol)
   Genes: folD [WP_021805409_1]

4. Formyltetrahydrofolate deformylase (FTHFD), EC 3.5.1.10
   10-Formyltetrahydrofolate + H2O => Formate + H+ + 5,6,7,8-Tetrahydrofolate  (cytosol)
   Genes: purU [WP_024486670_1]

5. Glycine Cleavage System (GLYCL), EC 2.1.2.10
   Glycine + NAD+ + 5,6,7,8-Tetrahydrofolate => CO2 + 5,10-Methylenetetrahydrofolate + NADH + Ammonium  (cytosol)
   Genes: gcvH [WP_021806203_1] and gcvT [WP_024486378_1] and gcvP [WP_046807999_1] and WP_099049895.1

6. Methylenetetrahydrofolate dehydrogenase (NADP) (MTHFD), EC 1.5.1.5
   5,10-Methylenetetrahydrofolate + NADP+ <=> 5,10-Methenyltetrahydrofolate + NADPH  (cytosol)
   Genes: folD [WP_021805409_1]

7. Tetrahydrofolate aminomethyltransferase (THFAT), EC 2.1.2.10
   H2O + 5,10-Methenyltetrahydrofolate => 5-Formyltetrahydrofolate + H+  (cytosol)
   Genes: glyA [WP_024484255_1]

8. 5,10-methylenetetrahydrofolate reductase (NADH) (MTHFR2), EC 1.5.1.20
   2 H+ + 5,10-Methylenetetrahydrofolate + NADH => 5-Methyltetrahydrofolate + NAD+  (cytosol)
   Genes: metF [WP_024482869_1]

9. 5,10-methylenetetrahydrofolate reductase (NADH) (MTHFR2_1), EC 1.5.1.20
   H+ + 5,10-Methylenetetrahydrofolate + NADH => 5-Methyltetrahydrofolate + NAD+  (cytosol)
   Genes: metF [WP_024482869_1]

Genes: WN53_RS02415, purU, WN53_RS02565, gcvH, gcvT, gcvP, WP_099049895.1, folD, metF, glyA